# Biosynthesis of secondary metabolites - Corynebacterium pseudodiphtheriticum (part 2 of 2)
KEGG pathway cpsp01110
Organism: Corynebacterium pseudodiphtheriticum (Prokaryotes > Bacteria > Actinomycetota > Corynebacterium)
Genes are placed on KEGG's reference pathway by orthology. The organism may not use every step.
Only part of this genome's gene assignments is listed here.

Further reactions
* Acetyl-CoA <=> Malonyl-CoA. ATP + Acetyl-CoA + HCO3- <=> ADP + Orthophosphate + Malonyl-CoA (R00742, EC 6.4.1.2). Catalysed by acetyl-CoA/propionyl-CoA/long-chain acyl-CoA carboxylase, biotin carboxylase, biotin carboxyl carrier protein: L9H27_08040.
* Acetaldehyde <=> Acetate. Acetaldehyde + NADP+ + H2O <=> Acetate + NADPH + H+ (R00711, EC 1.2.1.-). Catalysed by aldehyde dehydrogenase: L9H27_01480.
* Malonyl-CoA <=> Dodecanoyl-[acyl-carrier protein]. Malonyl-CoA + Acetyl-CoA <=> Dodecanoyl-[acyl-carrier protein] (R11671). Catalysed by 3-oxoacyl-[acyl-carrier protein] reductase: L9H27_01125.
* Pyruvate <=> Phosphoenolpyruvate. ATP + Pyruvate <=> ADP + Phosphoenolpyruvate (R00200, EC 2.7.1.40). Catalysed by pyruvate kinase: pyk (L9H27_06670).
* Pyruvate <=> Acetyl-CoA. Pyruvate + CoA + NAD+ <=> Acetyl-CoA + CO2 + NADH + H+ (R00209, EC 1.2.1.104). Catalysed by pyruvate dehydrogenase E1 component: aceE (L9H27_07585); dihydrolipoyl dehydrogenase: lpdA; pyruvate dehydrogenase E2 component (dihydrolipoyllysine-residue acetyltransferase): sucB (L9H27_07295).
* Oxaloacetate <=> Phosphoenolpyruvate. GTP + Oxaloacetate <=> GDP + Phosphoenolpyruvate + CO2 (R00431, EC 4.1.1.32). Catalysed by phosphoenolpyruvate carboxykinase (GTP): L9H27_09640.
* Oxaloacetate <=> Phosphoenolpyruvate. ITP + Oxaloacetate <=> IDP + Phosphoenolpyruvate + CO2 (R00726, EC 4.1.1.32). Catalysed by phosphoenolpyruvate carboxykinase (GTP): L9H27_09640.
* L-Tyrosine <=> 3-(4-Hydroxyphenyl)pyruvate. L-Tyrosine + 2-Oxoglutarate <=> 3-(4-Hydroxyphenyl)pyruvate + L-Glutamate (R00734, EC 2.6.1.9). Catalysed by histidinol-phosphate aminotransferase: hisC, L9H27_06730.
* Isopentenyl diphosphate + Geranyl diphosphate <=> 2-cis,6-trans-Farnesyl diphosphate. Geranyl diphosphate + Isopentenyl diphosphate <=> 2-cis,6-trans-Farnesyl diphosphate + Diphosphate (R08528, EC 2.5.1.68). Catalysed by short-chain Z-isoprenyl diphosphate synthase: L9H27_03875.
* Dimethylallyl diphosphate <=> tRNA containing 6-isopentenyladenosine. Dimethylallyl diphosphate + tRNA adenine <=> Diphosphate + tRNA containing 6-isopentenyladenosine (R01122, EC 2.5.1.75). Catalysed by tRNA dimethylallyltransferase: miaA (L9H27_06175).
* Dimethylallyl diphosphate <=> 1-Hydroxy-2-methyl-2-butenyl 4-diphosphate. Dimethylallyl diphosphate + 2 Oxidized ferredoxin + H2O <=> 1-Hydroxy-2-methyl-2-butenyl 4-diphosphate + 2 Reduced ferredoxin + 2 H+ (R08210, EC 1.17.7.4). Catalysed by 4-hydroxy-3-methylbut-2-en-1-yl diphosphate reductase: L9H27_04005.
* (2S,3S)-2,3-Dihydro-2,3-dihydroxybenzoate <=> 2,3-Dihydroxybenzoate. (2S,3S)-2,3-Dihydro-2,3-dihydroxybenzoate + NAD+ <=> 2,3-Dihydroxybenzoate + NADH + H+ (R01505, EC 1.3.1.28). Catalysed by 2,3-dihydro-2,3-dihydroxybenzoate dehydrogenase: L9H27_01320.
* 2,3-Dihydroxybenzoate <=> Enterochelin. 6 ATP + 3 2,3-Dihydroxybenzoate + 3 L-Serine <=> Enterochelin + 6 AMP + 6 Diphosphate (R07644, EC 6.3.2.14). Catalysed by enterobactin synthetase component D / holo-[acyl-carrier protein] synthase: L9H27_06310; 2,3-dihydroxybenzoate---[aryl-carrier protein] ligase: L9H27_01370; L-serine---[L-seryl-carrier protein] ligase: L9H27_01380.
* L-Valine <=> 3-Methyl-2-oxobutanoic acid. L-Valine + Pyruvate <=> 3-Methyl-2-oxobutanoic acid + L-Alanine (R01215, EC 2.6.1.66). Catalysed by alanine-synthesizing transaminase: L9H27_01415.
* 2-Oxoglutarate <=> Succinyl-CoA. 2-Oxoglutarate + CoA + NAD+ <=> Succinyl-CoA + CO2 + NADH + H+ (R08549, EC 1.2.1.105). Catalysed by dihydrolipoyl dehydrogenase: lpdA; multifunctional 2-oxoglutarate metabolism enzyme: L9H27_04165.
* L-Glutamate <=> L-Glutamyl 5-phosphate. ATP + L-Glutamate <=> ADP + L-Glutamyl 5-phosphate (R00239, EC 2.7.2.11). Catalysed by glutamate 5-kinase: proB (L9H27_02710).
* L-Glutamate <=> N-Acetyl-L-glutamate. Acetyl-CoA + L-Glutamate <=> CoA + N-Acetyl-L-glutamate (R00259, EC 2.3.1.1). Catalysed by glutamate N-acetyltransferase / amino-acid N-acetyltransferase: argJ (L9H27_04970); N-acetylglutamate synthase: L9H27_01595.
* N-Acetyl-L-glutamate <=> N-Acetyl-L-glutamate 5-phosphate. ATP + N-Acetyl-L-glutamate <=> ADP + N-Acetyl-L-glutamate 5-phosphate (R02649, EC 2.7.2.8). Catalysed by acetylglutamate kinase: argB (L9H27_04975).
* Uroporphyrinogen I <=> Coproporphyrinogen I. Uroporphyrinogen I <=> Coproporphyrinogen I + 4 CO2 (R04972, EC 4.1.1.37). Catalysed by uroporphyrinogen decarboxylase: hemE.
* Coproporphyrinogen III <=> Coproporphyrin III. Coproporphyrinogen III + 3 Oxygen <=> Coproporphyrin III + 3 Hydrogen peroxide (R04178, EC 1.3.3.15). Catalysed by protoporphyrinogen/coproporphyrinogen III oxidase: hemG.
* Heme <=> Heme O. Heme + H2O + trans,trans-Farnesyl diphosphate <=> Heme O + Diphosphate (R07411, EC 2.5.1.141). Catalysed by heme o synthase: L9H27_05540.
* Heme O <=> Heme A. Heme O + H2O + 2 Acceptor <=> Heme A + 2 Reduced acceptor (R07412, EC 1.17.99.9). Catalysed by heme a synthase: L9H27_05530.
* Heme <=> Biliverdin. Heme + 6 Reduced ferredoxin + 3 Oxygen + 6 H+ <=> Biliverdin + Fe2+ + CO + 6 Oxidized ferredoxin + 3 H2O (R11579, EC 1.14.15.20). Catalysed by heme oxygenase (biliverdin-producing, ferredoxin): L9H27_00240.
* 3-Phospho-D-glycerate <=> 3-Phospho-D-glyceroyl phosphate. ATP + 3-Phospho-D-glycerate <=> ADP + 3-Phospho-D-glyceroyl phosphate (R01512, EC 2.7.2.3). Catalysed by phosphoglycerate kinase: L9H27_05580.
* 3-Phospho-D-glycerate <=> 3-Phosphonooxypyruvate. 3-Phospho-D-glycerate + NAD+ <=> 3-Phosphonooxypyruvate + NADH + H+ (R01513, EC 1.1.1.95). Catalysed by D-3-phosphoglycerate dehydrogenase / 2-oxoglutarate reductase: serA (L9H27_04595).
* L-Serine <=> Pyruvate. L-Serine <=> Pyruvate + Ammonia (R00220, EC 4.3.1.17, 4.3.1.19). Catalysed by L-serine dehydratase: L9H27_05820; threonine dehydratase: ilvA (L9H27_06845).
* L-Serine <=> O-Phospho-L-serine. O-Phospho-L-serine + H2O <=> L-Serine + Orthophosphate (R00582, EC 3.1.3.3). Catalysed by phosphoserine phosphatase: serB (L9H27_02275).
* O-Phospho-L-serine <=> 3-Phosphonooxypyruvate. O-Phospho-L-serine + 2-Oxoglutarate <=> 3-Phosphonooxypyruvate + L-Glutamate (R04173, EC 2.6.1.52). Catalysed by phosphoserine aminotransferase: serC (L9H27_03300).
* L-Serine <=> L-Cysteine. L-Serine + Hydrogen sulfide <=> L-Cysteine + H2O (R00891, EC 4.2.1.22). Catalysed by cystathionine beta-synthase: L9H27_10345.
* L-Serine <=> L-Cystathionine. L-Serine + L-Homocysteine <=> L-Cystathionine + H2O (R01290, EC 4.2.1.22). Catalysed by cystathionine beta-synthase: L9H27_10345.
* L-Cystathionine <=> L-Homocysteine. L-Cystathionine + H2O <=> L-Homocysteine + Ammonia + Pyruvate (R01286, EC 4.4.1.13). Catalysed by cysteine-S-conjugate beta-lyase: L9H27_07905.
* 2-(2'-Methylthio)ethylmalic acid <=> 3-(2'-Methylthio)ethylmalic acid (R08620, EC 4.2.1.170). Catalysed by 3-isopropylmalate/(R)-2-methylmalate dehydratase large subunit: leuC.
* 2-Oxo-5-methylthiopentanoic acid <=> Homomethionine. 2-Oxo-5-methylthiopentanoic acid + L-Amino acid <=> Homomethionine + 2-Oxo acid (R08622, EC 2.6.1.-). Catalysed by branched-chain amino acid aminotransferase: L9H27_07280.
* L-Homocysteine <=> L-Methionine. 5-Methyltetrahydropteroyltri-L-glutamate + L-Homocysteine <=> Tetrahydropteroyltri-L-glutamate + L-Methionine (R04405, EC 2.1.1.14). Catalysed by 5-methyltetrahydropteroyltriglutamate--homocysteine methyltransferase: metE (L9H27_00100).
* D-Glycerate <=> 2-Phospho-D-glycerate. D-Glycerate + ATP <=> 2-Phospho-D-glycerate + ADP (R08572, EC 2.7.1.165). Catalysed by glycerate 2-kinase: L9H27_06645.
* 2-Phospho-D-glycerate <=> Phosphoenolpyruvate. 2-Phospho-D-glycerate <=> Phosphoenolpyruvate + H2O (R00658, EC 4.2.1.11). Catalysed by enolase 1/2/3: eno (L9H27_03820).
* 2-Phospho-D-glycerate <=> 3-Phospho-D-glycerate (R01518, EC 5.4.2.11). Catalysed by 2,3-bisphosphoglycerate-dependent phosphoglycerate mutase: L9H27_09150.
* Ammonia <=> L-Glutamine. L-Glutamine + H2O <=> L-Glutamate + Ammonia (R00256, EC 3.5.1.2, 6.3.5.5). Catalysed by glutaminase: L9H27_02395; carbamoyl-phosphate synthase large subunit: carB; carbamoyl-phosphate synthase small subunit: carA; phosphoribosylformylglycinamidine synthase subunit PurQ / glutaminase: purQ (L9H27_02010).
* L-Proline <=> (S)-1-Pyrroline-5-carboxylate. L-Proline + NAD+ <=> (S)-1-Pyrroline-5-carboxylate + NADH + H+ (R01248, EC 1.5.1.2). Catalysed by pyrroline-5-carboxylate reductase: proC (L9H27_09120).
* L-Proline <=> (S)-1-Pyrroline-5-carboxylate. L-Proline + NADP+ <=> (S)-1-Pyrroline-5-carboxylate + NADPH + H+ (R01251, EC 1.5.1.2). Catalysed by pyrroline-5-carboxylate reductase: proC.
* L-Proline <=> (S)-1-Pyrroline-5-carboxylate. L-Proline + Quinone <=> (S)-1-Pyrroline-5-carboxylate + Hydroquinone (R01253, EC 1.5.5.2). Catalysed by RHH-type transcriptional regulator, proline utilization regulon repressor / proline dehydrogenase / delta 1-pyrroline-5-carboxylate dehydrogenase: L9H27_01455.
* ATP + Glycerol <=> ADP + sn-Glycerol 3-phosphate (R00847, EC 2.7.1.30). Catalysed by glycerol kinase: glpK (L9H27_09750).
* Links sn-Glycerol 3-phosphate and Glycerol. sn-Glycerol 3-phosphate + H2O <=> Glycerol + Orthophosphate (R00841, EC 3.1.3.21). Catalysed by glycerol-1-phosphatase: L9H27_05040.
* Links Triacylglycerol and 1,2-Diacyl-sn-glycerol. Triacylglycerol + H2O <=> 1,2-Diacyl-sn-glycerol + Fatty acid (R02250, EC 3.1.1.3). Catalysed by triacylglycerol lipase: L9H27_00280.
* Phosphatidate <=> CDP-diacylglycerol. CTP + Phosphatidate <=> Diphosphate + CDP-diacylglycerol (R01799, EC 2.7.7.41). Catalysed by phosphatidate cytidylyltransferase: L9H27_06435.
* Phosphatidate <=> 1-Acyl-sn-glycerol 3-phosphate. Phosphatidate + CoA <=> 1-Acyl-sn-glycerol 3-phosphate + Acyl-CoA (R02241, EC 2.3.1.51). Catalysed by 1-acyl-sn-glycerol-3-phosphate acyltransferase: L9H27_07210.
* Links Triacylglycerol and 1,2-Diacyl-sn-glycerol. Triacylglycerol + CoA <=> 1,2-Diacyl-sn-glycerol + Acyl-CoA (R02251, EC 2.3.1.20). Catalysed by diacylglycerol O-acyltransferase / trehalose O-mycolyltransferase / mycolyltransferase Ag85: L9H27_09720.
* ADP <=> ATP. ATP + NDP <=> ADP + Nucleoside triphosphate (R00331, EC 2.7.4.6). Catalysed by nucleoside-diphosphate kinase: ndk (L9H27_02680).
* L-Glutamate 5-semialdehyde <=> L-Glutamyl 5-phosphate. L-Glutamate 5-semialdehyde + Orthophosphate + NADP+ <=> L-Glutamyl 5-phosphate + NADPH + H+ (R03313, EC 1.2.1.41). Catalysed by glutamate-5-semialdehyde dehydrogenase: L9H27_02720.
* N-Acetyl-L-glutamate 5-semialdehyde <=> N-Acetyl-L-glutamate 5-phosphate. N-Acetyl-L-glutamate 5-semialdehyde + Orthophosphate + NADP+ <=> N-Acetyl-L-glutamate 5-phosphate + NADPH + H+ (R03443, EC 1.2.1.38). Catalysed by N-acetyl-gamma-glutamyl-phosphate reductase: argC (L9H27_04965).
* L-Ornithine <=> L-Proline. L-Ornithine <=> L-Proline + Ammonia (R00671, EC 4.3.1.12). Catalysed by ornithine cyclodeaminase: L9H27_04950.
* sn-Glycerol 3-phosphate <=> Glycerone phosphate. sn-Glycerol 3-phosphate + NAD+ <=> Glycerone phosphate + NADH + H+ (R00842, EC 1.1.1.94). Catalysed by glycerol-3-phosphate dehydrogenase (NAD(P)+): L9H27_04710.
* sn-Glycerol 3-phosphate <=> Glycerone phosphate. sn-Glycerol 3-phosphate + NADP+ <=> Glycerone phosphate + NADPH + H+ (R00844, EC 1.1.1.94). Catalysed by glycerol-3-phosphate dehydrogenase (NAD(P)+): L9H27_04710.
* D-Ribulose 5-phosphate <=> D-Xylulose 5-phosphate (R01529, EC 5.1.3.1). Catalysed by ribulose-phosphate 3-epimerase: rpe (L9H27_05635).
* 2-Polyprenyl-6-methoxy-1,4-benzoquinone <=> 2-Polyprenyl-3-methyl-6-methoxy-1,4-benzoquinone. 2-Polyprenyl-6-methoxy-1,4-benzoquinone + S-Adenosyl-L-methionine <=> 2-Polyprenyl-3-methyl-6-methoxy-1,4-benzoquinone + S-Adenosyl-L-homocysteine (R08774). Catalysed by demethylmenaquinone methyltransferase / 2-methoxy-6-polyprenyl-1,4-benzoquinol methylase: L9H27_08960.
* D-Fructose 6-phosphate <=> D-Fructose 1,6-bisphosphate. ATP + D-Fructose 6-phosphate <=> ADP + D-Fructose 1,6-bisphosphate (R00756, EC 2.7.1.11). Catalysed by ATP-dependent phosphofructokinase / diphosphate-dependent phosphofructokinase: L9H27_04525.
* D-Fructose 1,6-bisphosphate <=> Glycerone phosphate + D-Glyceraldehyde 3-phosphate (R01068, EC 4.1.2.13). Catalysed by fructose-bisphosphate aldolase, class II: fbaA (L9H27_01540).
* D-Glyceraldehyde 3-phosphate <=> Glycerone phosphate (R01015, EC 5.3.1.1). Catalysed by triosephosphate isomerase (TIM): tpiA (L9H27_05575).
* D-Glyceraldehyde 3-phosphate <=> 3-Phospho-D-glyceroyl phosphate. D-Glyceraldehyde 3-phosphate + Orthophosphate + NAD+ <=> 3-Phospho-D-glyceroyl phosphate + NADH + H+ (R01061, EC 1.2.1.12). Catalysed by glyceraldehyde 3-phosphate dehydrogenase (phosphorylating): L9H27_03710, gap (L9H27_05585).
* D-Ribose 5-phosphate <=> 5-Phospho-alpha-D-ribose 1-diphosphate. ATP + D-Ribose 5-phosphate <=> AMP + 5-Phospho-alpha-D-ribose 1-diphosphate (R01049, EC 2.7.6.1). Catalysed by ribose-phosphate pyrophosphokinase: L9H27_03760.
* D-Ribose 5-phosphate <=> D-Ribulose 5-phosphate (R01056, EC 5.3.1.6). Catalysed by ribose 5-phosphate isomerase B: L9H27_02585.
* D-Glyceraldehyde 3-phosphate + Sedoheptulose 7-phosphate <=> D-Erythrose 4-phosphate + D-Fructose 6-phosphate. Sedoheptulose 7-phosphate + D-Glyceraldehyde 3-phosphate <=> D-Erythrose 4-phosphate + D-Fructose 6-phosphate (R08575, EC 2.2.1.2). Catalysed by transaldolase: tal (L9H27_05550).
* D-Fructose 6-phosphate <=> D-Fructose 1,6-bisphosphate. D-Fructose 1,6-bisphosphate + H2O <=> D-Fructose 6-phosphate + Orthophosphate (R00762, EC 3.1.3.11). Catalysed by fructose-1,6-bisphosphatase II: glpX (L9H27_03980).
* D-Fructose 6-phosphate <=> D-Fructose 1,6-bisphosphate. Diphosphate + D-Fructose 6-phosphate <=> Orthophosphate + D-Fructose 1,6-bisphosphate (R00764, EC 2.7.1.90). Catalysed by ATP-dependent phosphofructokinase / diphosphate-dependent phosphofructokinase: L9H27_04525.
* 2-Oxoadipate <=> Glutaryl-CoA. 2-Oxoadipate + CoA + NAD+ <=> Glutaryl-CoA + CO2 + NADH + H+ (R01933, EC 1.2.1.-). Catalysed by dihydrolipoyl dehydrogenase: lpdA.
* Glutaryl-CoA <=> Crotonoyl-CoA. Glutaryl-CoA + Electron-transferring flavoprotein <=> Crotonoyl-CoA + Reduced electron-transferring flavoprotein + CO2 (R02488, EC 1.3.8.6). Catalysed by glutaryl-CoA dehydrogenase: L9H27_02815.
* Indole <=> L-Tryptophan. L-Serine + Indole <=> L-Tryptophan + H2O (R00674, EC 4.2.1.20). Catalysed by tryptophan synthase alpha chain: trpA; tryptophan synthase beta chain: trpB.
* Propanoyl-CoA <=> (S)-Methylmalonyl-CoA. ATP + Propanoyl-CoA + HCO3- <=> ADP + Orthophosphate + (S)-Methylmalonyl-CoA (R01859, EC 6.4.1.3). Catalysed by acetyl-CoA/propionyl-CoA/long-chain acyl-CoA carboxylase, biotin carboxylase, biotin carboxyl carrier protein: L9H27_08040; propionyl-CoA/long-chain acyl-CoA carboxylase carboxyl transferase subunit: L9H27_08000, L9H27_08010.
* Prephenate <=> 3-(4-Hydroxyphenyl)pyruvate. Prephenate + NAD+ <=> 3-(4-Hydroxyphenyl)pyruvate + CO2 + NADH + H+ (R01728, EC 1.3.1.12). Catalysed by prephenate dehydrogenase: L9H27_01140.
* Isocitrate <=> Oxalosuccinate. Isocitrate + NADP+ <=> Oxalosuccinate + NADPH + H+ (R01899, EC 1.1.1.42). Catalysed by isocitrate dehydrogenase: L9H27_08140.
* Oxalosuccinate <=> 2-Oxoglutarate. Oxalosuccinate <=> 2-Oxoglutarate + CO2 (R00268, EC 1.1.1.42). Catalysed by isocitrate dehydrogenase: L9H27_08140.
* (S)-Malate <=> Oxaloacetate. (S)-Malate + Quinone <=> Oxaloacetate + Hydroquinone (R00361, EC 1.1.5.4). Catalysed by malate dehydrogenase (quinone): mqo (L9H27_06385).
* (S)-Malate <=> Fumarate. (S)-Malate <=> Fumarate + H2O (R01082, EC 4.2.1.2). Catalysed by fumarate hydratase, class II: L9H27_03975.
* alpha-D-Glucose 6-phosphate <=> beta-D-Glucose 6-phosphate (R02739, EC 5.3.1.9). Catalysed by glucose-6-phosphate isomerase: pgi (L9H27_03390).
* beta-D-Glucose 6-phosphate <=> D-Glucono-1,5-lactone 6-phosphate. beta-D-Glucose 6-phosphate + NADP+ <=> D-Glucono-1,5-lactone 6-phosphate + NADPH + H+ (R02736, EC 1.1.1.363, 1.1.1.49). Catalysed by glucose-6-phosphate 1-dehydrogenase: zwf (L9H27_05555).
* D-Glucono-1,5-lactone 6-phosphate <=> 6-Phospho-D-gluconate. D-Glucono-1,5-lactone 6-phosphate + H2O <=> 6-Phospho-D-gluconate (R02035, EC 3.1.1.31). Catalysed by 6-phosphogluconolactonase: pgl (L9H27_05565).
* 6-Phospho-D-gluconate <=> D-Ribulose 5-phosphate. 6-Phospho-D-gluconate + NADP+ <=> D-Ribulose 5-phosphate + CO2 + NADPH + H+ (R01528, EC 1.1.1.44). Catalysed by 6-phosphogluconate dehydrogenase: gndA (L9H27_05190).
* 6-Phospho-D-gluconate <=> D-Ribulose 5-phosphate. 6-Phospho-D-gluconate + NAD+ <=> D-Ribulose 5-phosphate + CO2 + NADH + H+ (R10221, EC 1.1.1.343). Catalysed by 6-phosphogluconate dehydrogenase: gndA.
* beta-D-Glucose 6-phosphate <=> D-Glucono-1,5-lactone 6-phosphate. beta-D-Glucose 6-phosphate + NAD+ <=> D-Glucono-1,5-lactone 6-phosphate + NADH + H+ (R10907, EC 1.1.1.363). Catalysed by glucose-6-phosphate 1-dehydrogenase: zwf.
* alpha-D-Glucose 6-phosphate <=> beta-D-Fructose 6-phosphate (R02740, EC 5.3.1.9). Catalysed by glucose-6-phosphate isomerase: pgi.
* alpha-D-Glucose 6-phosphate <=> D-Fructose 6-phosphate (R13199, EC 5.3.1.9). Catalysed by glucose-6-phosphate isomerase: pgi.
* D-Glucose 6-phosphate <=> D-Glucose. ATP + D-Glucose <=> ADP + D-Glucose 6-phosphate (R00299, EC 2.7.1.2). Catalysed by glucokinase: L9H27_06800, L9H27_07215.
* D-Gluconic acid <=> 6-Phospho-D-gluconate. ATP + D-Gluconic acid <=> ADP + 6-Phospho-D-gluconate (R01737, EC 2.7.1.12). Catalysed by gluconokinase: L9H27_08160.
* D-Glucose 6-phosphate <=> D-Fructose 6-phosphate (R00771, EC 5.3.1.9). Catalysed by glucose-6-phosphate isomerase: pgi.
* D-Glucose 6-phosphate <=> 1D-myo-Inositol 3-phosphate (R07324, EC 5.5.1.4). Catalysed by myo-inositol-1-phosphate synthase: L9H27_10005.
* 1D-myo-Inositol 3-phosphate <=> myo-Inositol. 1D-myo-Inositol 3-phosphate + H2O <=> myo-Inositol + Orthophosphate (R01187, EC 3.1.3.25). Catalysed by myo-inositol-1(or 4)-monophosphatase: L9H27_06040, L9H27_06700.
* L-Homoserine <=> O-Succinyl-L-homoserine. Succinyl-CoA + L-Homoserine <=> CoA + O-Succinyl-L-homoserine (R01777, EC 2.3.1.46). Catalysed by homoserine O-acetyltransferase/O-succinyltransferase: L9H27_08150.
* O-Succinyl-L-homoserine <=> Succinate + L-Cystathionine. O-Succinyl-L-homoserine + L-Cysteine <=> L-Cystathionine + Succinate (R03260, EC 2.5.1.48). Catalysed by cystathionine gamma-synthase: L9H27_02560.
* Succinate <=> Succinyl-CoA. ATP + Succinate + CoA <=> ADP + Orthophosphate + Succinyl-CoA (R00405, EC 6.2.1.5). Catalysed by succinyl-CoA synthetase alpha subunit: sucD (L9H27_09955); succinyl-CoA synthetase beta subunit: sucC (L9H27_09960).
* Succinate <=> Fumarate. Quinone + Succinate <=> Hydroquinone + Fumarate (R02164, EC 1.3.5.1). Catalysed by succinate dehydrogenase flavoprotein subunit: L9H27_09245; succinate dehydrogenase iron-sulfur subunit: L9H27_09240; succinate dehydrogenase cytochrome b subunit: L9H27_09250.
* Succinate <=> Succinyl-CoA. Succinyl-CoA + Acetate <=> Acetyl-CoA + Succinate (R10343, EC 2.8.3.18). Catalysed by succinyl-CoA:acetate CoA-transferase: L9H27_02105.
* L-Threonine <=> 2-Oxobutanoate. L-Threonine <=> 2-Oxobutanoate + Ammonia (R00996, EC 4.3.1.19). Catalysed by threonine dehydratase: ilvA.
* Fe-coproporphyrin III <=> Coproporphyrin III. Fe-coproporphyrin III + 2 H+ <=> Coproporphyrin III + Fe2+ (R11329, EC 4.99.1.9). Catalysed by protoporphyrin/coproporphyrin ferrochelatase: L9H27_05400.
* AMP <=> ADP. ATP + AMP <=> 2 ADP (R00127, EC 2.7.4.3). Catalysed by adenylate kinase: L9H27_08655.
* IMP <=> 1-(5'-Phosphoribosyl)-5-formamido-4-imidazolecarboxamide. IMP + H2O <=> 1-(5'-Phosphoribosyl)-5-formamido-4-imidazolecarboxamide (R01127, EC 3.5.4.10). Catalysed by phosphoribosylaminoimidazolecarboxamide formyltransferase / IMP cyclohydrolase: purH (L9H27_03450).
* IMP <=> Xanthosine 5'-phosphate. IMP + NAD+ + H2O <=> Xanthosine 5'-phosphate + NADH + H+ (R01130, EC 1.1.1.205). Catalysed by IMP dehydrogenase: L9H27_08435, guaB (L9H27_08440).
* Xanthosine 5'-phosphate <=> Xanthine. Xanthosine 5'-phosphate + Diphosphate <=> Xanthine + 5-Phospho-alpha-D-ribose 1-diphosphate (R02142, EC 2.4.2.8). Catalysed by hypoxanthine phosphoribosyltransferase: hpt (L9H27_01700).
* Xanthosine <=> Xanthine. Xanthosine + H2O <=> Xanthine + D-Ribose (R02143, EC 3.2.2.1). Catalysed by purine nucleosidase: L9H27_01445.
* L-Asparagine <=> L-Aspartate. L-Asparagine + H2O <=> L-Aspartate + Ammonia (R00485, EC 3.5.1.1). Catalysed by L-asparaginase: L9H27_06890.
* Sulfate <=> Adenylyl sulfate. ATP + Sulfate <=> Diphosphate + Adenylyl sulfate (R00529, EC 2.7.7.4). Catalysed by sulfate adenylyltransferase subunit 1: L9H27_10270; sulfate adenylyltransferase subunit 2: L9H27_10275.
* L-Asparagine <=> L-Aspartate. ATP + L-Aspartate + L-Glutamine + H2O <=> AMP + Diphosphate + L-Asparagine + L-Glutamate (R00578, EC 6.3.5.4). Catalysed by asparagine synthase (glutamine-hydrolysing): asnB (L9H27_07260).
* 5-Phosphoribosylamine <=> 5-Phospho-alpha-D-ribose 1-diphosphate. 5-Phosphoribosylamine + Diphosphate + L-Glutamate <=> L-Glutamine + 5-Phospho-alpha-D-ribose 1-diphosphate + H2O (R01072, EC 2.4.2.14). Catalysed by amidophosphoribosyltransferase: purF (L9H27_02030).
* L-Leucine <=> 4-Methyl-2-oxopentanoate. L-Leucine + 2-Oxoglutarate <=> 4-Methyl-2-oxopentanoate + L-Glutamate (R01090, EC 2.6.1.42). Catalysed by branched-chain amino acid aminotransferase: L9H27_07280.
* Butanoyl-CoA <=> Crotonoyl-CoA. Butanoyl-CoA + FAD <=> FADH2 + Crotonoyl-CoA (R01175, EC 1.3.3.6). Catalysed by acyl-CoA oxidase: L9H27_01135.
* alpha-D-Glucose <=> beta-D-Glucose (R01602, EC 5.1.3.3). Catalysed by aldose 1-epimerase: L9H27_00470.
* beta-D-Glucose <=> beta-D-Glucose 6-phosphate. ATP + beta-D-Glucose <=> ADP + beta-D-Glucose 6-phosphate (R01600, EC 2.7.1.2). Catalysed by glucokinase: L9H27_06800, L9H27_07215.
* beta-D-Glucose <=> beta-D-Glucose 6-phosphate. Polyphosphate + beta-D-Glucose <=> Polyphosphate + beta-D-Glucose 6-phosphate (R02187, EC 2.7.1.63). Catalysed by polyphosphate glucokinase: L9H27_06045.
* Apo-[acyl-carrier protein] <=> Acyl-carrier protein. CoA + Apo-[acyl-carrier protein] <=> Adenosine 3',5'-bisphosphate + Acyl-carrier protein (R01625, EC 2.7.8.7). Catalysed by holo-[acyl-carrier protein] synthase: L9H27_02370; enterobactin synthetase component D / holo-[acyl-carrier protein] synthase: L9H27_06310.
* alpha-D-Glucose <=> alpha-D-Glucose 6-phosphate. ATP + alpha-D-Glucose <=> ADP + alpha-D-Glucose 6-phosphate (R01786, EC 2.7.1.2). Catalysed by glucokinase: L9H27_06800, L9H27_07215.
* alpha-D-Glucose <=> alpha-D-Glucose 6-phosphate. Polyphosphate + alpha-D-Glucose <=> Polyphosphate + alpha-D-Glucose 6-phosphate (R02189, EC 2.7.1.63). Catalysed by polyphosphate glucokinase: L9H27_06045.
* N-Acetylornithine <=> N-Acetyl-L-glutamate 5-semialdehyde. N-Acetylornithine + 2-Oxoglutarate <=> N-Acetyl-L-glutamate 5-semialdehyde + L-Glutamate (R02283, EC 2.6.1.11). Catalysed by acetylornithine/N-succinyldiaminopimelate aminotransferase: L9H27_04980.
* (R,R)-Butane-2,3-diol <=> (R)-Acetoin. (R,R)-Butane-2,3-diol + NAD+ <=> (R)-Acetoin + NADH + H+ (R02946, EC 1.1.1.4). Catalysed by (R,R)-butanediol dehydrogenase / meso-butanediol dehydrogenase / diacetyl reductase: L9H27_07425.
* (S)-3-Hydroxybutanoyl-CoA <=> Crotonoyl-CoA. (S)-3-Hydroxybutanoyl-CoA <=> Crotonoyl-CoA + H2O (R03026, EC 4.2.1.17). Catalysed by enoyl-CoA hydratase: L9H27_07615.
* 5-Phosphoribosylamine <=> 5'-Phosphoribosylglycinamide. ATP + 5-Phosphoribosylamine + Glycine <=> ADP + Orthophosphate + 5'-Phosphoribosylglycinamide (R04144, EC 6.3.4.13). Catalysed by phosphoribosylamine---glycine ligase: purD (L9H27_01980).
* 5'-Phosphoribosylglycinamide <=> 5'-Phosphoribosyl-N-formylglycinamide. 10-Formyltetrahydrofolate + 5'-Phosphoribosylglycinamide <=> Tetrahydrofolate + 5'-Phosphoribosyl-N-formylglycinamide (R04325, EC 2.1.2.2). Catalysed by phosphoribosylglycinamide formyltransferase 1: purN (L9H27_03445).
* 5'-Phosphoribosyl-N-formylglycinamide <=> 2-(Formamido)-N1-(5'-phosphoribosyl)acetamidine. ATP + 5'-Phosphoribosyl-N-formylglycinamide + L-Glutamine + H2O <=> ADP + Orthophosphate + 2-(Formamido)-N1-(5'-phosphoribosyl)acetamidine + L-Glutamate (R04463, EC 6.3.5.3). Catalysed by phosphoribosylformylglycinamidine synthase subunit PurS: purS (L9H27_02005); phosphoribosylformylglycinamidine synthase subunit PurQ / glutaminase: purQ; phosphoribosylformylglycinamidine synthase subunit PurL: purL (L9H27_02015).
* 2-(Formamido)-N1-(5'-phosphoribosyl)acetamidine <=> Aminoimidazole ribotide. ATP + 2-(Formamido)-N1-(5'-phosphoribosyl)acetamidine <=> ADP + Orthophosphate + Aminoimidazole ribotide (R04208, EC 6.3.3.1). Catalysed by phosphoribosylformylglycinamidine cyclo-ligase: purM (L9H27_02035).
* Aminoimidazole ribotide <=> 5-Carboxyamino-1-(5-phospho-D-ribosyl)imidazole. ATP + Aminoimidazole ribotide + HCO3- <=> ADP + Orthophosphate + 5-Carboxyamino-1-(5-phospho-D-ribosyl)imidazole (R07404, EC 6.3.4.18). Catalysed by 5-(carboxyamino)imidazole ribonucleotide synthase: L9H27_07960.
* 5-Carboxyamino-1-(5-phospho-D-ribosyl)imidazole <=> 1-(5-Phospho-D-ribosyl)-5-amino-4-imidazolecarboxylate (R07405, EC 5.4.99.18). Catalysed by 5-(carboxyamino)imidazole ribonucleotide mutase: purE (L9H27_07955).
* 1-(5-Phospho-D-ribosyl)-5-amino-4-imidazolecarboxylate <=> 1-(5'-Phosphoribosyl)-5-amino-4-(N-succinocarboxamide)-imidazole. ATP + 1-(5-Phospho-D-ribosyl)-5-amino-4-imidazolecarboxylate + L-Aspartate <=> ADP + Orthophosphate + 1-(5'-Phosphoribosyl)-5-amino-4-(N-succinocarboxamide)-imidazole (R04591, EC 6.3.2.6). Catalysed by phosphoribosylaminoimidazole-succinocarboxamide synthase: L9H27_01990.
* 1-(5'-Phosphoribosyl)-5-amino-4-(N-succinocarboxamide)-imidazole <=> 1-(5'-Phosphoribosyl)-5-amino-4-imidazolecarboxamide. 1-(5'-Phosphoribosyl)-5-amino-4-(N-succinocarboxamide)-imidazole <=> Fumarate + 1-(5'-Phosphoribosyl)-5-amino-4-imidazolecarboxamide (R04559, EC 4.3.2.2). Catalysed by adenylosuccinate lyase: purB (L9H27_01985).
* 1-(5'-Phosphoribosyl)-5-amino-4-imidazolecarboxamide <=> 1-(5'-Phosphoribosyl)-5-formamido-4-imidazolecarboxamide. 10-Formyltetrahydrofolate + 1-(5'-Phosphoribosyl)-5-amino-4-imidazolecarboxamide <=> Tetrahydrofolate + 1-(5'-Phosphoribosyl)-5-formamido-4-imidazolecarboxamide (R04560, EC 2.1.2.3). Catalysed by phosphoribosylaminoimidazolecarboxamide formyltransferase / IMP cyclohydrolase: purH.
* (2S,3S)-3-Hydroxy-2-methylbutanoyl-CoA <=> 2-Methylbut-2-enoyl-CoA. (2S,3S)-3-Hydroxy-2-methylbutanoyl-CoA <=> 2-Methylbut-2-enoyl-CoA + H2O (R04204, EC 4.2.1.17). Catalysed by enoyl-CoA hydratase: L9H27_07615.
* 2-Octaprenyl-6-methoxy-1,4-benzoquinone <=> 2-Octaprenyl-3-methyl-6-methoxy-1,4-benzoquinone. 2-Octaprenyl-6-methoxy-1,4-benzoquinone + S-Adenosyl-L-methionine <=> 2-Octaprenyl-3-methyl-6-methoxy-1,4-benzoquinone + S-Adenosyl-L-homocysteine (R04990). Catalysed by demethylmenaquinone methyltransferase / 2-methoxy-6-polyprenyl-1,4-benzoquinol methylase: L9H27_08960.
* meso-2,3-Butanediol <=> (S)-Acetoin. meso-2,3-Butanediol + NAD+ <=> (S)-Acetoin + NADH + H+ (R10504, EC 1.1.1.-). Catalysed by (R,R)-butanediol dehydrogenase / meso-butanediol dehydrogenase / diacetyl reductase: L9H27_07425.
* Very-long-chain acyl-CoA <=> Very-long-chain alpha-carboxyacyl-CoA. ATP + Very-long-chain acyl-CoA + HCO3- <=> ADP + Orthophosphate + Very-long-chain alpha-carboxyacyl-CoA (R13256, EC 6.4.1.-). Catalysed by acetyl-CoA/propionyl-CoA/long-chain acyl-CoA carboxylase, biotin carboxylase, biotin carboxyl carrier protein: L9H27_08040; propionyl-CoA/long-chain acyl-CoA carboxylase carboxyl transferase subunit: L9H27_08000, L9H27_08010.
* Trehalose monomycolate <=> Trehalose dimycolate + alpha,alpha-Trehalose. 2 Trehalose monomycolate <=> alpha,alpha-Trehalose + Trehalose dimycolate (R13277, EC 2.3.1.122). Catalysed by diacylglycerol O-acyltransferase / trehalose O-mycolyltransferase / mycolyltransferase Ag85: L9H27_09720.
* UDP-glucose <=> D-Glucose 1-phosphate. UTP + D-Glucose 1-phosphate <=> Diphosphate + UDP-glucose (R00289, EC 2.7.7.9). Catalysed by UTP--glucose-1-phosphate uridylyltransferase: L9H27_03535.
* Sucrose <=> D-Fructose. Sucrose + H2O <=> D-Fructose + D-Glucose (R00801, EC 3.2.1.26). Catalysed by beta-fructofuranosidase: L9H27_04135.
* UDP-glucose <=> alpha,alpha'-Trehalose 6-phosphate. UDP-glucose + alpha-D-Glucose 6-phosphate <=> UDP + alpha,alpha'-Trehalose 6-phosphate (R02737, EC 2.4.1.15). Catalysed by trehalose 6-phosphate synthase: L9H27_01925.
* alpha,alpha'-Trehalose 6-phosphate <=> alpha,alpha-Trehalose. alpha,alpha'-Trehalose 6-phosphate + H2O <=> alpha,alpha-Trehalose + Orthophosphate (R02778, EC 3.1.3.12). Catalysed by trehalose 6-phosphate phosphatase: otsB (L9H27_01915).
* Enzyme N6-(dihydrolipoyl)lysine + NAD+ <=> Enzyme N6-(lipoyl)lysine + NADH + H+ (R07618, EC 1.8.1.4). Catalysed by dihydrolipoyl dehydrogenase: lpdA.

Other genes on the map
* L9H27_09695: type I polyketide synthase [K12437]

Modules complete in this genome
* Valine/isoleucine biosynthesis, pyruvate => valine / 2-oxobutanoate => isoleucine (M00019)
* Cysteine biosynthesis, serine => cysteine (M00021)
* Tryptophan biosynthesis, chorismate => tryptophan (M00023)
* Histidine biosynthesis, PRPP => histidine (M00026)
* Threonine biosynthesis, aspartate => homoserine => threonine (M00018)
* Leucine biosynthesis, 2-oxoisovalerate => 2-oxoisocaproate (M00432)
* dTDP-L-Rha biosynthesis, Glc-1P => dTDP-L-Rha (M00793)
